A KEGG organism pathway
Organism: Thermotoga sp. 2812B (Prokaryotes > Bacteria > Thermotogota > Thermotoga)
The steps and any description are KEGG's general ones. This genome's genes are matched to them by orthology.

Reaction sequence 1:
1. 5-Phospho-alpha-D-ribose 1-diphosphate <=> 1-(5-Phospho-D-ribosyl)-ATP. 1-(5-Phospho-D-ribosyl)-ATP + Diphosphate <=> ATP + 5-Phospho-alpha-D-ribose 1-diphosphate (R01071, EC 2.4.2.17). Catalysed by ATP phosphoribosyltransferase: hisG (T2812B_08825).
2. 1-(5-Phospho-D-ribosyl)-ATP => Phosphoribosyl-AMP. 1-(5-Phospho-D-ribosyl)-ATP + H2O <=> Phosphoribosyl-AMP + Diphosphate (R04035, EC 3.6.1.31). Catalysed by phosphoribosyl-AMP cyclohydrolase / phosphoribosyl-ATP pyrophosphohydrolase: T2812B_08860.
3. Phosphoribosyl-AMP => 5-(5-Phospho-D-ribosylaminoformimino)-1-(5-phosphoribosyl)-imidazole-4-carboxamide. Phosphoribosyl-AMP + H2O <=> 5-(5-Phospho-D-ribosylaminoformimino)-1-(5-phosphoribosyl)-imidazole-4-carboxamide (R04037, EC 3.5.4.19). Catalysed by phosphoribosyl-AMP cyclohydrolase / phosphoribosyl-ATP pyrophosphohydrolase: T2812B_08860.
4. 5-(5-Phospho-D-ribosylaminoformimino)-1-(5-phosphoribosyl)-imidazole-4-carboxamide <=> N-(5'-Phospho-D-1'-ribulosylformimino)-5-amino-1-(5''-phospho-D-ribosyl)-4-imidazolecarboxamide (R04640, EC 5.3.1.16). Catalysed by phosphoribosylformimino-5-aminoimidazole carboxamide ribotide isomerase: T2812B_08850.
5. N-(5'-Phospho-D-1'-ribulosylformimino)-5-amino-1-(5''-phospho-D-ribosyl)-4-imidazolecarboxamide => D-erythro-1-(Imidazol-4-yl)glycerol 3-phosphate. N-(5'-Phospho-D-1'-ribulosylformimino)-5-amino-1-(5''-phospho-D-ribosyl)-4-imidazolecarboxamide + L-Glutamine <=> D-erythro-1-(Imidazol-4-yl)glycerol 3-phosphate + 1-(5'-Phosphoribosyl)-5-amino-4-imidazolecarboxamide + L-Glutamate (R04558, EC 4.3.2.10). Catalysed by imidazole glycerol-phosphate synthase subunit HisF: T2812B_08855; imidazole glycerol-phosphate synthase subunit HisH: hisH (T2812B_08845).
6. D-erythro-1-(Imidazol-4-yl)glycerol 3-phosphate => 3-(Imidazol-4-yl)-2-oxopropyl phosphate. D-erythro-1-(Imidazol-4-yl)glycerol 3-phosphate <=> 3-(Imidazol-4-yl)-2-oxopropyl phosphate + H2O (R03457, EC 4.2.1.19). Catalysed by imidazoleglycerol-phosphate dehydratase: T2812B_08840.
7. 3-(Imidazol-4-yl)-2-oxopropyl phosphate <=> L-Histidinol phosphate. L-Histidinol phosphate + 2-Oxoglutarate <=> 3-(Imidazol-4-yl)-2-oxopropyl phosphate + L-Glutamate (R03243, EC 2.6.1.9). Catalysed by histidinol-phosphate aminotransferase: T2812B_08835.
8. L-Histidinol phosphate => L-Histidinol. L-Histidinol phosphate + H2O <=> L-Histidinol + Orthophosphate (R03013, EC 3.1.3.15). Catalysed by histidinol-phosphatase (PHP family): T2812B_00630.
9. L-Histidinol => L-Histidinal. L-Histidinol + NAD+ <=> L-Histidinal + NADH + H+ (R03012, EC 1.1.1.23). Catalysed by histidinol dehydrogenase: hisD (T2812B_08830).
10. L-Histidinal => L-Histidine. L-Histidinal + H2O + NAD+ <=> L-Histidine + NADH + H+ (R01163, EC 1.1.1.23). Catalysed by histidinol dehydrogenase: hisD.

Further reactions:
N-Formimino-L-glutamate <=> L-Glutamate. 5-Formiminotetrahydrofolate + L-Glutamate <=> Tetrahydrofolate + N-Formimino-L-glutamate (R02287, EC 2.1.2.5). Catalysed by glutamate formiminotransferase / 5-formyltetrahydrofolate cyclo-ligase: T2812B_00425.

This pathway is Histidine metabolism - Thermotoga sp. 2812B.
KEGG pathway thq00340
Class: Metabolism > Amino acid metabolism

Modules complete in this genome:
Histidine biosynthesis, PRPP => histidine (M00026)
